A KEGG organism pathway
Organism: Pseudomonas protegens Pf-5 (Prokaryotes > Bacteria > other Gammaproteobacteria > Pseudomonas) (part 1 of 2)
The steps and any description are KEGG's general ones. This genome's genes are matched to them by orthology.

## Reaction sequence 1
1. L-Glutamate => L-Glutamyl-tRNA(Glu). tRNA(Glu) + L-Glutamate + ATP <=> L-Glutamyl-tRNA(Glu) + Diphosphate + AMP (R05578, EC 6.1.1.17). Catalysed by glutamyl-tRNA synthetase: gltX (PFL_2049).
2. L-Glutamyl-tRNA(Glu) => (S)-4-Amino-5-oxopentanoate. L-Glutamyl-tRNA(Glu) + NADPH + H+ <=> (S)-4-Amino-5-oxopentanoate + tRNA(Glu) + NADP+ (R04109, EC 1.2.1.70). Catalysed by glutamyl-tRNA reductase: hemA (PFL_5160).
3. (S)-4-Amino-5-oxopentanoate => 5-Aminolevulinate. 5-Aminolevulinate <=> (S)-4-Amino-5-oxopentanoate (R02272, EC 5.4.3.8). Catalysed by glutamate-1-semialdehyde 2,1-aminomutase: PFL_3222, hemL (PFL_5429).
4. 5-Aminolevulinate => Porphobilinogen. 2 5-Aminolevulinate <=> Porphobilinogen + 2 H2O (R00036, EC 4.2.1.24). Catalysed by porphobilinogen synthase: hemB_1 (PFL_2290), hemB_2 (PFL_5985).
5. Porphobilinogen => Hydroxymethylbilane. 4 Porphobilinogen + H2O <=> Hydroxymethylbilane + 4 Ammonia (R00084, EC 2.5.1.61). Catalysed by hydroxymethylbilane synthase: hemC (PFL_6002).
6. Hydroxymethylbilane => Uroporphyrinogen III. Hydroxymethylbilane <=> Uroporphyrinogen III + H2O (R03165, EC 4.2.1.75). Catalysed by uroporphyrinogen-III synthase: hemD (PFL_6001).
7. Uroporphyrinogen III => Coproporphyrinogen III. Uroporphyrinogen III <=> Coproporphyrinogen III + 4 CO2 (R03197, EC 4.1.1.37). Catalysed by uroporphyrinogen decarboxylase: hemE (PFL_0455).
8. Coproporphyrinogen III => Protoporphyrinogen IX. Coproporphyrinogen III + Oxygen <=> Protoporphyrinogen IX + 2 CO2 + 2 H2O (R03220, EC 1.3.3.3). Catalysed by coproporphyrinogen III oxidase: hemF (PFL_0027). Alternatively: Coproporphyrinogen III + 2 S-Adenosyl-L-methionine <=> Protoporphyrinogen IX + 2 CO2 + 2 L-Methionine + 2 5'-Deoxyadenosine (R06895, EC 1.3.98.3). Catalysed by oxygen-independent coproporphyrinogen III oxidase: hemN (PFL_1912).
9. Protoporphyrinogen IX => Protoporphyrin. Protoporphyrinogen IX + 3 Acceptor <=> Protoporphyrin + 3 Reduced acceptor (R12605, EC 1.3.99.-). Catalysed by protoporphyrinogen IX oxidase: PFL_5612.
10. Protoporphyrin => Heme. Protoporphyrin + Fe2+ <=> Heme + 2 H+ (R00310, EC 4.98.1.1). Catalysed by protoporphyrin/coproporphyrin ferrochelatase: hemH (PFL_5141).

## Reaction sequence 2
1. Cob(II)yrinate a,c diamide => Adenosyl cobyrinate a,c diamide. 2 ATP + 2 Cob(II)yrinate a,c diamide + [Reduced NADPH---hemoprotein reductase] <=> 2 Triphosphate + 2 Adenosyl cobyrinate a,c diamide + [Oxidized NADPH---hemoprotein reductase] (R12184, EC 2.5.1.17). Catalysed by cob(I)alamin adenosyltransferase: PFL_4778; cob(I)alamin adenosyltransferase: cobO (PFL_4431).
2. Adenosyl cobyrinate a,c diamide => Adenosyl cobyrinate hexaamide. Adenosyl cobyrinate a,c diamide + 4 L-Glutamine + 4 ATP + 4 H2O <=> Adenosyl cobyrinate hexaamide + 4 L-Glutamate + 4 Orthophosphate + 4 ADP (R05225, EC 6.3.5.10). Catalysed by adenosylcobyric acid synthase: cobQ (PFL_4426).
3. Adenosyl cobyrinate hexaamide => Adenosyl cobinamide. ATP + Adenosyl cobyrinate hexaamide + (R)-1-Aminopropan-2-ol <=> ADP + Orthophosphate + Adenosyl cobinamide (R07302, EC 6.3.1.10). Catalysed by cobalamin biosynthesis protein CobC: cobC (PFL_4427); adenosylcobinamide-phosphate synthase: cobD (PFL_4428).
4. Adenosyl cobinamide => Adenosyl cobinamide phosphate. Adenosyl cobinamide + ATP <=> Adenosyl cobinamide phosphate + ADP (R05221, EC 2.7.1.156). Catalysed by adenosylcobinamide kinase / adenosylcobinamide-phosphate guanylyltransferase: cobU (PFL_4425). Alternatively: Adenosyl cobinamide + GTP <=> Adenosyl cobinamide phosphate + GDP (R06558, EC 2.7.1.156). Catalysed by adenosylcobinamide kinase / adenosylcobinamide-phosphate guanylyltransferase: cobU.
- Alternative to steps 3-4: Adenosyl cobyrinate hexaamide => Adenosyl cobinamide phosphate. Adenosyl cobyrinate hexaamide + D-1-Aminopropan-2-ol O-phosphate + ATP <=> Adenosyl cobinamide phosphate + ADP + Orthophosphate (R06529, EC 6.3.1.10). Catalysed by cobalamin biosynthesis protein CobC: cobC; adenosylcobinamide-phosphate synthase: cobD.
5. Adenosyl cobinamide phosphate => Adenosine-GDP-cobinamide. Adenosyl cobinamide phosphate + GTP <=> Adenosine-GDP-cobinamide + Diphosphate (R05222, EC 2.7.7.62). Catalysed by adenosylcobinamide kinase / adenosylcobinamide-phosphate guanylyltransferase: cobU.
6. New starting compound: Dimethylbenzimidazole => N1-(5-Phospho-alpha-D-ribosyl)-5,6-dimethylbenzimidazole. Nicotinate D-ribonucleotide + Dimethylbenzimidazole <=> Nicotinate + N1-(5-Phospho-alpha-D-ribosyl)-5,6-dimethylbenzimidazole + H+ (R04148, EC 2.4.2.21). Catalysed by nicotinate-nucleotide--dimethylbenzimidazole phosphoribosyltransferase: cobT (PFL_4424).
7. N1-(5-Phospho-alpha-D-ribosyl)-5,6-dimethylbenzimidazole => alpha-Ribazole. N1-(5-Phospho-alpha-D-ribosyl)-5,6-dimethylbenzimidazole + H2O <=> alpha-Ribazole + Orthophosphate (R04594, EC 3.1.3.73). Catalysed by alpha-ribazole phosphatase: cobC (PFL_4423).
8. Adenosine-GDP-cobinamide + alpha-Ribazole => Cobamide coenzyme. Cobamide coenzyme + GMP <=> Adenosine-GDP-cobinamide + alpha-Ribazole (R05223, EC 2.7.8.26). Catalysed by adenosylcobinamide-GDP ribazoletransferase: cobS (PFL_4422).

## Reaction sequence 3
1. Malonyl-[acyl-carrier protein] => Malonyl-[acp] methyl ester. S-Adenosyl-L-methionine + Malonyl-[acyl-carrier protein] <=> S-Adenosyl-L-homocysteine + Malonyl-[acp] methyl ester (R09543, EC 2.1.1.197). Catalysed by malonyl-CoA O-methyltransferase: bioC (PFL_5690).
2. Malonyl-[acp] methyl ester => 3-Ketoglutaryl-[acp] methyl ester. Malonyl-[acp] methyl ester + Malonyl-[acyl-carrier protein] <=> 3-Ketoglutaryl-[acp] methyl ester + CO2 + Acyl-carrier protein (R10115, EC 2.3.1.179, 2.3.1.41). Catalysed by 3-oxoacyl-[acyl-carrier-protein] synthase I: PFL_0464, fabB (PFL_1736), PFL_3001; 3-oxoacyl-[acyl-carrier-protein] synthase II: PFL_0461, fabF_1 (PFL_1798), fabF_2 (PFL_3434).
3. 3-Ketoglutaryl-[acp] methyl ester => 3-Hydroxyglutaryl-[acp] methyl ester. 3-Ketoglutaryl-[acp] methyl ester + NADPH + H+ <=> 3-Hydroxyglutaryl-[acp] methyl ester + NADP+ (R10116, EC 1.1.1.100). Catalysed by 3-oxoacyl-[acyl-carrier protein] reductase: PFL_0252, PFL_0462, PFL_0705, PFL_1364, PFL_1365, fabG (PFL_1796), PFL_1850, PFL_2940, PFL_3223, PFL_3647, PFL_4842.
4. 3-Hydroxyglutaryl-[acp] methyl ester => Enoylglutaryl-[acp] methyl ester. 3-Hydroxyglutaryl-[acp] methyl ester <=> Enoylglutaryl-[acp] methyl ester + H2O (R10117, EC 4.2.1.59). Catalysed by 3-hydroxyacyl-[acyl-carrier-protein] dehydratase: fabZ (PFL_1187).
5. Enoylglutaryl-[acp] methyl ester => Glutaryl-[acp] methyl ester. Enoylglutaryl-[acp] methyl ester + NADPH + H+ <=> Glutaryl-[acp] methyl ester + NADP+ (R10118, EC 1.3.1.10). Catalysed by enoyl-[acyl-carrier protein] reductase I: fabI (PFL_3306).
6. Glutaryl-[acp] methyl ester => 3-Ketopimeloyl-[acp] methyl ester. Glutaryl-[acp] methyl ester + Malonyl-[acyl-carrier protein] <=> 3-Ketopimeloyl-[acp] methyl ester + CO2 + Acyl-carrier protein (R10119, EC 2.3.1.179, 2.3.1.41). Catalysed by 3-oxoacyl-[acyl-carrier-protein] synthase I: PFL_0464, fabB, PFL_3001; 3-oxoacyl-[acyl-carrier-protein] synthase II: PFL_0461, fabF_1, fabF_2.
7. 3-Ketopimeloyl-[acp] methyl ester => 3-Hydroxypimeloyl-[acp] methyl ester. 3-Ketopimeloyl-[acp] methyl ester + NADPH + H+ <=> 3-Hydroxypimeloyl-[acp] methyl ester + NADP+ (R10120, EC 1.1.1.100). Catalysed by 3-oxoacyl-[acyl-carrier protein] reductase: PFL_0252, PFL_0462, PFL_0705, PFL_1364, PFL_1365, fabG, PFL_1850, PFL_2940, PFL_3223, PFL_3647, PFL_4842.
8. 3-Hydroxypimeloyl-[acp] methyl ester => Enoylpimeloyl-[acp] methyl ester. 3-Hydroxypimeloyl-[acp] methyl ester <=> Enoylpimeloyl-[acp] methyl ester + H2O (R10121, EC 4.2.1.59). Catalysed by 3-hydroxyacyl-[acyl-carrier-protein] dehydratase: fabZ.
9. Enoylpimeloyl-[acp] methyl ester => Pimeloyl-[acyl-carrier protein] methyl ester. Enoylpimeloyl-[acp] methyl ester + NADPH + H+ <=> Pimeloyl-[acyl-carrier protein] methyl ester + NADP+ (R10122, EC 1.3.1.10). Catalysed by enoyl-[acyl-carrier protein] reductase I: fabI.
10. Pimeloyl-[acyl-carrier protein] methyl ester => Pimeloyl-[acyl-carrier protein]. Pimeloyl-[acyl-carrier protein] methyl ester + H2O <=> Pimeloyl-[acyl-carrier protein] + Methanol (R09725, EC 3.1.1.85). Catalysed by pimeloyl-[acyl-carrier protein] methyl ester esterase: PFL_3106, bioH (PFL_5691).

## Reaction sequence 4
1. GTP => 2,5-Diamino-6-(5-phospho-D-ribosylamino)pyrimidin-4(3H)-one. GTP + 4 H2O <=> Formate + 2,5-Diamino-6-(5-phospho-D-ribosylamino)pyrimidin-4(3H)-one + 2 Orthophosphate (R00425, EC 3.5.4.25). Catalysed by GTP cyclohydrolase II: PFL_1034, ribA (PFL_5514); 3,4-dihydroxy 2-butanone 4-phosphate synthase / GTP cyclohydrolase II: ribB (PFL_5520).
2. 2,5-Diamino-6-(5-phospho-D-ribosylamino)pyrimidin-4(3H)-one => 5-Amino-6-(5'-phosphoribosylamino)uracil. 2,5-Diamino-6-(5-phospho-D-ribosylamino)pyrimidin-4(3H)-one + H2O <=> 5-Amino-6-(5'-phosphoribosylamino)uracil + Ammonia (R03459, EC 3.5.4.26). Catalysed by diaminohydroxyphosphoribosylaminopyrimidine deaminase / 5-amino-6-(5-phosphoribosylamino)uracil reductase: ribD_1 (PFL_1032), ribD_2 (PFL_5522).
3. 5-Amino-6-(5'-phosphoribosylamino)uracil => 5-Amino-6-(5'-phospho-D-ribitylamino)uracil. 5-Amino-6-(5'-phospho-D-ribitylamino)uracil + NADP+ <=> 5-Amino-6-(5'-phosphoribosylamino)uracil + NADPH + H+ (R03458, EC 1.1.1.193). Catalysed by diaminohydroxyphosphoribosylaminopyrimidine deaminase / 5-amino-6-(5-phosphoribosylamino)uracil reductase: ribD_1, ribD_2.
4. 5-Amino-6-(5'-phospho-D-ribitylamino)uracil => 5-Amino-6-(1-D-ribitylamino)uracil. 5-Amino-6-(5'-phospho-D-ribitylamino)uracil + H2O <=> 5-Amino-6-(1-D-ribitylamino)uracil + Orthophosphate (R07280, EC 3.1.3.104). Catalysed by FMN hydrolase / 5-amino-6-(5-phospho-D-ribitylamino)uracil phosphatase: PFL_6016.
5. New starting compound: D-Ribulose 5-phosphate => L-3,4-Dihydroxybutan-2-one 4-phosphate. D-Ribulose 5-phosphate <=> L-3,4-Dihydroxybutan-2-one 4-phosphate + Formate (R07281, EC 4.1.99.12). Catalysed by 3,4-dihydroxy 2-butanone 4-phosphate synthase / GTP cyclohydrolase II: ribB.
6. 5-Amino-6-(1-D-ribitylamino)uracil + L-3,4-Dihydroxybutan-2-one 4-phosphate => 6,7-Dimethyl-8-(D-ribityl)lumazine. 5-Amino-6-(1-D-ribitylamino)uracil + L-3,4-Dihydroxybutan-2-one 4-phosphate <=> 6,7-Dimethyl-8-(D-ribityl)lumazine + 2 H2O + Orthophosphate (R04457, EC 2.5.1.78). Catalysed by 6,7-dimethyl-8-ribityllumazine synthase: ribH (PFL_4508), ribE (PFL_5519).
7. 6,7-Dimethyl-8-(D-ribityl)lumazine => Riboflavin. 2 6,7-Dimethyl-8-(D-ribityl)lumazine <=> Riboflavin + 5-Amino-6-(1-D-ribitylamino)uracil (R00066, EC 2.5.1.9). Catalysed by riboflavin synthase: ribE (PFL_5521).
8. Riboflavin => FMN. ATP + Riboflavin <=> ADP + FMN (R00549, EC 2.7.1.26). Catalysed by riboflavin kinase / FMN adenylyltransferase: ribF (PFL_5322).
9. FMN => FAD. ATP + FMN <=> Diphosphate + FAD (R00161, EC 2.7.7.2). Catalysed by riboflavin kinase / FMN adenylyltransferase: ribF.

## Reaction sequence 5
1. Chorismate <=> 4-Hydroxybenzoate. 4-Hydroxybenzoate + Pyruvate <=> Chorismate (R01302, EC 4.1.3.40). Catalysed by chorismate lyase: ubiC (PFL_6105).
2. 4-Hydroxybenzoate + all-trans-Polyprenyl diphosphate => 4-Hydroxy-3-polyprenylbenzoate. all-trans-Polyprenyl diphosphate + 4-Hydroxybenzoate <=> 4-Hydroxy-3-polyprenylbenzoate + Diphosphate (R05000, EC 2.5.1.39). Catalysed by 4-hydroxybenzoate polyprenyltransferase: ubiA (PFL_6106).
3. 4-Hydroxy-3-polyprenylbenzoate => 2-Polyprenylphenol. 2-Polyprenylphenol + CO2 <=> 4-Hydroxy-3-polyprenylbenzoate (R04985, EC 4.1.1.98). Catalysed by 4-hydroxy-3-polyprenylbenzoate decarboxylase: ubiD (PFL_5980); flavin prenyltransferase: PFL_5466.
4. 2-Polyprenylphenol => 2-Polyprenyl-6-hydroxyphenol. 2-Polyprenylphenol + NADPH + H+ + Oxygen <=> 2-Polyprenyl-6-hydroxyphenol + NADP+ + H2O (R08768, EC 1.14.13.240). Catalysed by 2-polyprenylphenol 6-hydroxylase: PFL_5965.
5. 2-Polyprenyl-6-hydroxyphenol => 2-Polyprenyl-6-methoxyphenol. 2-Polyprenyl-6-hydroxyphenol + S-Adenosyl-L-methionine <=> 2-Polyprenyl-6-methoxyphenol + S-Adenosyl-L-homocysteine (R08769, EC 2.1.1.222). Catalysed by 2-polyprenyl-6-hydroxyphenyl methylase / 3-demethylubiquinone-9 3-methyltransferase: ubiG (PFL_4317).
6. 2-Polyprenyl-6-methoxyphenol => 2-Methoxy-6-all-trans-polyprenyl-1,4-benzoquinol. 2-Polyprenyl-6-methoxyphenol + Oxygen <=> 2-Methoxy-6-all-trans-polyprenyl-1,4-benzoquinol + H2O (R12658, EC 1.14.13.-). Catalysed by 2-octaprenyl-6-methoxyphenol hydroxylase: ubiH (PFL_5967).
7. 2-Methoxy-6-all-trans-polyprenyl-1,4-benzoquinol => 5-Methoxy-2-methyl-3-(all-trans-polyprenyl)benzene-1,4-diol. S-Adenosyl-L-methionine + 2-Methoxy-6-all-trans-polyprenyl-1,4-benzoquinol <=> S-Adenosyl-L-homocysteine + 5-Methoxy-2-methyl-3-(all-trans-polyprenyl)benzene-1,4-diol (R09737, EC 2.1.1.201). Catalysed by demethylmenaquinone methyltransferase / 2-methoxy-6-polyprenyl-1,4-benzoquinol methylase: ubiE (PFL_0427).
8. 5-Methoxy-2-methyl-3-(all-trans-polyprenyl)benzene-1,4-diol => 3-Demethylubiquinol. 5-Methoxy-2-methyl-3-(all-trans-polyprenyl)benzene-1,4-diol + Reduced acceptor + Oxygen <=> 3-Demethylubiquinol + Acceptor + H2O (R12067, EC 1.14.99.60). Catalysed by 3-demethoxyubiquinol 3-hydroxylase: coq7 (PFL_5617).
9. 3-Demethylubiquinol => Ubiquinol. S-Adenosyl-L-methionine + 3-Demethylubiquinol <=> S-Adenosyl-L-homocysteine + Ubiquinol (R12657, EC 2.1.1.64). Catalysed by 2-polyprenyl-6-hydroxyphenyl methylase / 3-demethylubiquinone-9 3-methyltransferase: ubiG.

## Reaction sequence 6
1. L-Glutamyl-tRNA(Glu) => (S)-4-Amino-5-oxopentanoate. Reaction R04109 (hemA), as in step 2 of reaction sequence 1.
2. (S)-4-Amino-5-oxopentanoate => 5-Aminolevulinate. Reaction R02272 (PFL_3222, hemL), as in step 3 of reaction sequence 1.
3. 5-Aminolevulinate => Porphobilinogen. Reaction R00036 (hemB_1, hemB_2), as in step 4 of reaction sequence 1.
4. Porphobilinogen => Hydroxymethylbilane. Reaction R00084 (hemC), as in step 5 of reaction sequence 1.
5. Hydroxymethylbilane => Uroporphyrinogen III. Reaction R03165 (hemD), as in step 6 of reaction sequence 1.
6. Uroporphyrinogen III => Precorrin 2. 2 S-Adenosyl-L-methionine + Uroporphyrinogen III <=> 2 S-Adenosyl-L-homocysteine + Precorrin 2 (R03194, EC 2.1.1.107). Catalysed by uroporphyrin-III C-methyltransferase / precorrin-2 dehydrogenase / sirohydrochlorin ferrochelatase: cobA (PFL_3875); uroporphyrin-III C-methyltransferase: hemX (PFL_6000).
7. Precorrin 2 => Sirohydrochlorin. Precorrin 2 + NAD+ <=> Sirohydrochlorin + NADH + H+ (R03947, EC 1.3.1.76). Catalysed by uroporphyrin-III C-methyltransferase / precorrin-2 dehydrogenase / sirohydrochlorin ferrochelatase: cobA.
8. Sirohydrochlorin => Siroheme. Siroheme + 2 H+ <=> Fe2+ + Sirohydrochlorin (R02864, EC 4.99.1.4). Catalysed by uroporphyrin-III C-methyltransferase / precorrin-2 dehydrogenase / sirohydrochlorin ferrochelatase: cobA.

## Reaction sequence 7 (genes listed for only part of it)
1. GTP => Formamidopyrimidine nucleoside triphosphate. GTP + H2O <=> Formamidopyrimidine nucleoside triphosphate (R00428, EC 3.5.4.16). Catalysed by GTP cyclohydrolase IA: folE1 (PFL_0949), folE2 (PFL_2258), folE3 (PFL_4355); GTP cyclohydrolase IB: PFL_6177.
2. Formamidopyrimidine nucleoside triphosphate => 2,5-Diaminopyrimidine nucleoside triphosphate. Formamidopyrimidine nucleoside triphosphate + H2O <=> 2,5-Diaminopyrimidine nucleoside triphosphate + Formate (R05046, EC 3.5.4.16). Catalysed by GTP cyclohydrolase IA: folE1, folE2, folE3; GTP cyclohydrolase IB: PFL_6177.
3. 2,5-Diaminopyrimidine nucleoside triphosphate <=> 2,5-Diamino-6-(5'-triphosphoryl-3',4'-trihydroxy-2'-oxopentyl)-amino-4-oxopyrimidine (R05048, EC 3.5.4.16). Catalysed by GTP cyclohydrolase IA: folE1, folE2, folE3; GTP cyclohydrolase IB: PFL_6177.
4. 2,5-Diamino-6-(5'-triphosphoryl-3',4'-trihydroxy-2'-oxopentyl)-amino-4-oxopyrimidine => 7,8-Dihydroneopterin 3'-triphosphate. 7,8-Dihydroneopterin 3'-triphosphate + H2O <=> 2,5-Diamino-6-(5'-triphosphoryl-3',4'-trihydroxy-2'-oxopentyl)-amino-4-oxopyrimidine (R04639, EC 3.5.4.16). Catalysed by GTP cyclohydrolase IA: folE1, folE2, folE3; GTP cyclohydrolase IB: PFL_6177.
5. 7,8-Dihydroneopterin 3'-triphosphate => Dihydroneopterin phosphate. Reaction R04638. No gene is listed for this step.
6. Dihydroneopterin phosphate => 7,8-Dihydroneopterin. Reaction R04621. No gene is listed for this step.
- Alternative to steps 5-6: 7,8-Dihydroneopterin 3'-triphosphate => 7,8-Dihydroneopterin. 7,8-Dihydroneopterin 3'-triphosphate + 3 H2O <=> 7,8-Dihydroneopterin + 3 Orthophosphate (R04620, EC 3.1.3.1). Catalysed by alkaline phosphatase D: PFL_0862, PFL_2316.
7. 7,8-Dihydroneopterin => 6-(Hydroxymethyl)-7,8-dihydropterin. 7,8-Dihydroneopterin <=> Glycolaldehyde + 6-(Hydroxymethyl)-7,8-dihydropterin (R03504, EC 4.1.2.25). Catalysed by 7,8-dihydroneopterin aldolase/epimerase/oxygenase: folB_2 (PFL_5658).
8. 6-(Hydroxymethyl)-7,8-dihydropterin => 6-Hydroxymethyl-7,8-dihydropterin diphosphate. ATP + 6-(Hydroxymethyl)-7,8-dihydropterin <=> AMP + 6-Hydroxymethyl-7,8-dihydropterin diphosphate (R03503, EC 2.7.6.3). Catalysed by 2-amino-4-hydroxy-6-hydroxymethyldihydropteridine diphosphokinase: folK_1 (PFL_5276), folK_2 (PFL_5657).
9. From the product of step 7: 6-(Hydroxymethyl)-7,8-dihydropterin => Dihydropteroate. 6-(Hydroxymethyl)-7,8-dihydropterin + 4-Aminobenzoate <=> Dihydropteroate + H2O (R03066, EC 2.5.1.15). Catalysed by dihydropteroate synthase: folP (PFL_0837).
10. From the product of step 8: 6-Hydroxymethyl-7,8-dihydropterin diphosphate => Dihydropteroate. 6-Hydroxymethyl-7,8-dihydropterin diphosphate + 4-Aminobenzoate <=> Diphosphate + Dihydropteroate (R03067, EC 2.5.1.15). Catalysed by dihydropteroate synthase: folP.
11. Dihydropteroate => Dihydrofolate. ATP + Dihydropteroate + L-Glutamate <=> ADP + Orthophosphate + Dihydrofolate (R02237, EC 6.3.2.12, 6.3.2.17). Catalysed by dihydrofolate synthase / folylpolyglutamate synthase: folC (PFL_2074).
12. Dihydrofolate <=> Tetrahydrofolate. Tetrahydrofolate + NAD+ <=> Dihydrofolate + NADH + H+ (R00936, EC 1.5.1.3). Catalysed by dihydrofolate reductase: folA (PFL_5883). Alternatively: Tetrahydrofolate + NADP+ <=> Dihydrofolate + NADPH + H+ (R00939, EC 1.5.1.3). Catalysed by dihydrofolate reductase: folA.

## Reaction sequence 8
1. D-Erythrose 4-phosphate <=> 4-Phospho-D-erythronate. D-Erythrose 4-phosphate + NAD+ + H2O <=> 4-Phospho-D-erythronate + NADH + H+ (R01825, EC 1.2.1.72). Catalysed by D-erythrose 4-phosphate dehydrogenase: epd (PFL_5785).
2. 4-Phospho-D-erythronate <=> 2-Oxo-3-hydroxy-4-phosphobutanoate. 4-Phospho-D-erythronate + NAD+ <=> 2-Oxo-3-hydroxy-4-phosphobutanoate + NADH + H+ (R04210, EC 1.1.1.290). Catalysed by erythronate-4-phosphate dehydrogenase: pdxB (PFL_1933).
3. 2-Oxo-3-hydroxy-4-phosphobutanoate <=> O-Phospho-4-hydroxy-L-threonine. O-Phospho-4-hydroxy-L-threonine + 2-Oxoglutarate <=> 2-Oxo-3-hydroxy-4-phosphobutanoate + L-Glutamate (R05085, EC 2.6.1.52). Catalysed by phosphoserine aminotransferase: serC (PFL_4313).
4. O-Phospho-4-hydroxy-L-threonine => 2-Amino-3-oxo-4-phosphonooxybutyrate. O-Phospho-4-hydroxy-L-threonine + NAD+ <=> 2-Amino-3-oxo-4-phosphonooxybutyrate + NADH + H+ (R05681, EC 1.1.1.262). Catalysed by 4-hydroxythreonine-4-phosphate dehydrogenase: pdxA (PFL_5648).
5. 2-Amino-3-oxo-4-phosphonooxybutyrate => 3-Amino-2-oxopropyl phosphate. 2-Amino-3-oxo-4-phosphonooxybutyrate <=> 3-Amino-2-oxopropyl phosphate + CO2 (R07406, EC 1.1.1.262). Catalysed by 4-hydroxythreonine-4-phosphate dehydrogenase: pdxA.
6. 3-Amino-2-oxopropyl phosphate => Pyridoxine phosphate. 3-Amino-2-oxopropyl phosphate + 1-Deoxy-D-xylulose 5-phosphate <=> Pyridoxine phosphate + Orthophosphate + 2 H2O (R05838, EC 2.6.99.2). Catalysed by pyridoxine 5-phosphate synthase: pdxJ (PFL_1074).
7. Pyridoxine phosphate => Pyridoxal phosphate. Pyridoxine phosphate + Oxygen <=> Hydrogen peroxide + Pyridoxal phosphate (R00278, EC 1.4.3.5). Catalysed by pyridoxamine 5'-phosphate oxidase: pdxH (PFL_1283).

## Reaction sequence 9
1. UMP <=> UDP. ATP + UMP <=> ADP + UDP (R00158, EC 2.7.4.22). Catalysed by uridylate kinase: pyrH (PFL_1178).
2. UDP <=> UTP. ATP + UDP <=> ADP + UTP (R00156, EC 2.7.4.6). Catalysed by nucleoside-diphosphate kinase: ndk (PFL_4958).
3. UTP => CTP. ATP + UTP + Ammonia <=> ADP + Orthophosphate + CTP (R00571, EC 6.3.4.2). Catalysed by CTP synthase: pyrG (PFL_1194). Alternatively: ATP + UTP + L-Glutamine + H2O <=> ADP + Orthophosphate + CTP + L-Glutamate (R00573, EC 6.3.4.2). Catalysed by CTP synthase: pyrG.
4. CTP <=> CDP. ATP + CDP <=> ADP + CTP (R00570, EC 2.7.4.6). Catalysed by nucleoside-diphosphate kinase: ndk.

## Reaction sequence 10
1. L-Aspartate => Iminoaspartate. L-Aspartate + Oxygen <=> Iminoaspartate + Hydrogen peroxide (R00481, EC 1.4.3.16). Catalysed by L-aspartate oxidase: nadB (PFL_1447).
2. Iminoaspartate => Quinolinate. Quinolinate + 2 H2O + Orthophosphate <=> Iminoaspartate + Glycerone phosphate (R04292, EC 2.5.1.72). Catalysed by quinolinate synthase: nadA (PFL_4646).
3. Quinolinate => Nicotinate D-ribonucleotide. Nicotinate D-ribonucleotide + Diphosphate + CO2 <=> Quinolinate + 5-Phospho-alpha-D-ribose 1-diphosphate (R03348, EC 2.4.2.19). Catalysed by nicotinate-nucleotide pyrophosphorylase (carboxylating): nadC (PFL_0851).
4. Nicotinate D-ribonucleotide => Deamino-NAD+. ATP + Nicotinate D-ribonucleotide <=> Diphosphate + Deamino-NAD+ (R03005, EC 2.7.7.18). Catalysed by nicotinate-nucleotide adenylyltransferase: PFL_2465, nadD (PFL_5455).
5. Deamino-NAD+ => NAD+. ATP + Deamino-NAD+ + Ammonia <=> AMP + Diphosphate + NAD+ (R00189, EC 6.3.1.5). Catalysed by NAD+ synthase: nadE_2 (PFL_0593), nadE_1 (PFL_2468).

## Reaction sequence 11
1. Pantothenate => D-4'-Phosphopantothenate. ATP + Pantothenate <=> ADP + D-4'-Phosphopantothenate (R03018, EC 2.7.1.33). Catalysed by type I pantothenate kinase: coaA (PFL_5932).
2. D-4'-Phosphopantothenate => (R)-4'-Phosphopantothenoyl-L-cysteine. CTP + D-4'-Phosphopantothenate + L-Cysteine <=> CMP + Diphosphate + (R)-4'-Phosphopantothenoyl-L-cysteine (R04231, EC 6.3.2.5). Catalysed by phosphopantothenoylcysteine decarboxylase / phosphopantothenate---cysteine ligase: coaBC (PFL_6052).
3. (R)-4'-Phosphopantothenoyl-L-cysteine => Pantetheine 4'-phosphate. (R)-4'-Phosphopantothenoyl-L-cysteine <=> Pantetheine 4'-phosphate + CO2 (R03269, EC 4.1.1.36). Catalysed by phosphopantothenoylcysteine decarboxylase / phosphopantothenate---cysteine ligase: coaBC.
4. Pantetheine 4'-phosphate => Dephospho-CoA. ATP + Pantetheine 4'-phosphate <=> Diphosphate + Dephospho-CoA (R03035, EC 2.7.7.3). Catalysed by pantetheine-phosphate adenylyltransferase: coaD (PFL_5868).
5. Dephospho-CoA => CoA. ATP + Dephospho-CoA <=> ADP + CoA (R00130, EC 2.7.1.24). Catalysed by dephospho-CoA kinase: coaE (PFL_5290).

## Reaction sequence 12
1. Pimeloyl-[acyl-carrier protein] => 8-Amino-7-oxononanoate. Pimeloyl-[acyl-carrier protein] + L-Alanine <=> 8-Amino-7-oxononanoate + Acyl-carrier protein + CO2 (R10124, EC 2.3.1.47). Catalysed by 8-amino-7-oxononanoate synthase: bioF (PFL_5692).
2. New starting compound: Pimeloyl-CoA => 8-Amino-7-oxononanoate. Pimeloyl-CoA + L-Alanine <=> 8-Amino-7-oxononanoate + CoA + CO2 (R03210, EC 2.3.1.47). Catalysed by 8-amino-7-oxononanoate synthase: bioF.
3. 8-Amino-7-oxononanoate => 7,8-Diaminononanoate. S-Adenosyl-L-methionine + 8-Amino-7-oxononanoate <=> S-Adenosyl-4-methylthio-2-oxobutanoate + 7,8-Diaminononanoate (R03231, EC 2.6.1.62). Catalysed by adenosylmethionine---8-amino-7-oxononanoate aminotransferase: bioA (PFL_5804).
4. 7,8-Diaminononanoate => Dethiobiotin. ATP + 7,8-Diaminononanoate + CO2 <=> ADP + Orthophosphate + Dethiobiotin (R03182, EC 6.3.3.3). Catalysed by dethiobiotin synthetase: bioD (PFL_5689).
5. Dethiobiotin => Biotin. Dethiobiotin + Sulfur donor + 2 S-Adenosyl-L-methionine + 2 e- + 2 H+ <=> Biotin + 2 L-Methionine + 2 5'-Deoxyadenosine (R01078, EC 2.8.1.6). Catalysed by biotin synthase: bioB (PFL_5693).

Name of this pathway: Biosynthesis of cofactors - Pseudomonas protegens Pf-5
KEGG pathway pfl01240
Class: Pathway map
